Glyoxylate and dicarboxylate metabolism in Aspergillus oryzae (strain ATCC 42149 / RIB 40)
Subsystem of Path2Models BMID000000141108, a genome-scale metabolic model of Aspergillus oryzae (strain ATCC 42149 / RIB 40). It holds 22 reactions and 35 genes.
The model assigns no subsystems; reactions are grouped by the KEGG pathway of their KEGG reaction, so a group may be only a fragment of its pathway. Arrows are two-way because the pipeline did not curate directions.

reaction | equation | compartment | EC | gene rule | PMID
MNXR30609_i: isocitrate hydro-lyase (cis-aconitate-forming) | H2O + cis-aconitate(3-) ⇌ isocitrate(3-) | intracellular | 4.2.1.3 | AOR_1_716154 or AOR_1_844164 | -
MNXR31733_i: isocitrate glyoxylate-lyase (succinate-forming) | isocitrate(3-) ⇌ succinate(2-) + glyoxylate | intracellular | 4.1.3.1 | AOR_1_1256094 or AOR_1_362184 | -
MNXR5465_i: L-Serine:glyoxylate aminotransferase | L-serine + glyoxylate ⇌ glycine + 3-hydroxypyruvate | intracellular | 2.6.1.45 | AOR_1_1620194 or AOR_1_2260174 | -
MNXR2619_i: 5,10-Methylenetetrahydrofolate:glycine hydroxymethyltransferase | (6R)-5,10-methylenetetrahydrofolate + H2O + glycine ⇌ L-serine + (6S)-5,6,7,8-tetrahydrofolate | intracellular | 2.1.2.1 | AOR_1_2260174 or AOR_1_562074 | -
MNXR2317_i: 10-Formyltetrahydrofolate amidohydrolase | H2O + 10-formyltetrahydrofolate(2-) ⇌ H(+) + formate + (6S)-5,6,7,8-tetrahydrofolate | intracellular | 3.5.1.10 | AOR_1_1950144 | -
MNXR2273_i: Formamide amidohydrolase | formamide + H2O ⇌ NH4(+) + formate | intracellular | 3.5.1.49 | AOR_1_802054 | -
MNXR2200_i: Formate:NAD+ oxidoreductase | formate + NAD(+) ⇌ NADH(2-) + CO(2) | intracellular | 1.2.1.2 | AOR_1_86114 or AOR_1_968024 | -
MNXR2758_i: glycine synthase | glycine + (6S)-5,6,7,8-tetrahydrofolate + NAD(+) ⇌ NADH(2-) + CO(2) + NH4(+) + (6R)-5,10-methylenetetrahydrofolate | intracellular | 1.4.4.2, 1.8.1.4, 2.1.2.10 | AOR_1_592164 or AOR_1_562074 | -
MNXR3464_i: (S)-malate:NAD+ oxidoreductase | H(+) + NADH(2-) + oxaloacetate ⇌ NAD(+) + (S)-malate | intracellular | 1.1.1.299, 1.1.1.37, 1.1.1.38 | AOR_1_26114 or AOR_1_766174 | -
MNXR3388_i: acetyl-CoA:glyoxylate C-acetyltransferase (thioester-hydrolysing, carboxymethyl-forming) | H2O + acetyl-CoA(4-) + glyoxylate ⇌ H(+) + CoA + (S)-malate | intracellular | 2.3.3.9, 4.1.3.2 | AOR_1_920184 | -
MNXR2759_i: Glycolate:NAD+ oxidoreductase | H(+) + NADH(2-) + glyoxylate ⇌ glycolate + NAD(+) | intracellular | 1.1.1.26, 1.1.1.29, 1.1.1.79 | AOR_1_1040024 | -
MNXR2764_i: Glycolate:oxygen 2-oxidoreductase | hydrogen peroxide + glyoxylate ⇌ glycolate + dioxygen | intracellular | 1.1.3.-, 1.1.3.15 | AOR_1_1040024 | -
MNXR4193_i: 2-Phosphoglycolate phosphohydrolase | H2O + 2-phosphonatoglycolate(3-) ⇌ glycolate + phosphate | intracellular | 3.1.3.18 | AOR_1_1002154 | -
MNXR2760_i: glycolate:NADP+ oxidoreductase | H(+) + NADPH + glyoxylate ⇌ glycolate + NADP(+) | intracellular | 1.1.1.26, 1.1.1.79 | AOR_1_1040024 | -
MNXR1045_i: hydrogen-peroxide:hydrogen-peroxide oxidoreductase | 2 H2O + dioxygen ⇌ 2 hydrogen peroxide | intracellular | 1.11.1.21, 1.11.1.6 | AOR_1_1132094 or AOR_1_114094 or AOR_1_298114 or AOR_1_650154 or AOR_1_686084 or AOR_1_918054 | -
MNXR13127_i: D-Ribulose 1,5-bisphosphate oxygenase | 2 H(+) + 3-phospho-D-glycerate + 2-phosphonatoglycolate(3-) ⇌ D-ribulose 1,5-bisphosphate(4-) + dioxygen | intracellular | 4.1.1.-, 4.1.1.39 | AOR_1_1698194 | -
MNXR32767_i: L-Glutamate:ammonia ligase (ADP-forming) | H(+) + L-glutamine zwitterion + ADP + phosphate ⇌ NH4(+) + ATP + L-glutamate | intracellular | 6.3.1.2 | AOR_1_520054 or AOR_1_922184 | -
MNXR33777_i: Glycine:2-oxoglutarate aminotransferase | 2-oxoglutarate + glycine ⇌ glyoxylate + L-glutamate | intracellular | 2.6.1.4, 2.6.1.44 | AOR_1_1620194 | -
MNXR443_i: citrate hydro-lyase (cis-aconitate-forming) | H2O + cis-aconitate(3-) ⇌ citrate | intracellular | 4.2.1.3, 4.2.1.4 | AOR_1_716154 or AOR_1_844164 | -
MNXR1298_i: acetyl-CoA:oxaloacetate C-acetyltransferase (thioester-hydrolysing) | H2O + acetyl-CoA(4-) + oxaloacetate ⇌ H(+) + CoA + citrate | intracellular | 2.3.3.1, 2.3.3.3, 4.1.3.7 | AOR_1_1052134 or AOR_1_298024 or AOR_1_546194 or AOR_1_936184 or AOR_1_352144 or AOR_1_354144 | -
MNXR341_i: Acetyl-CoA:acetyl-CoA C-acetyltransferase | CoA + acetoacetyl-CoA(4-) ⇌ 2 acetyl-CoA(4-) | intracellular | 2.3.1.16, 2.3.1.9 | AOR_1_30034 or AOR_1_664034 | -
MNXR2756_i: ATP:(R)-glycerate 3-phosphotransferase | H(+) + 3-phospho-D-glycerate + ADP ⇌ D-glycerate + ATP | intracellular | 2.7.1.31 | AOR_1_548054 | -